GCA_009680455.1 (dienerlab/2026_strain_course): bile acids deconjugation
Organism: an organism or community that the file does not name
6 reactions and 2 genes.

1. Taurocholate amidohydrolase, EC 3.5.1.74
   H2O + Taurocholate => Taurine + Cholate  (extracellular space)
   Genes: WKRD01000004_1_299 or WKRD01000006_1_108

2. Glycochenodeoxycholate amidohydrolase, EC 3.5.1.24
   H2O + Glycochenodeoxycholate => Glycine + Chenodiol  (extracellular space)
   Genes: WKRD01000004_1_299 or WKRD01000006_1_108

3. chenodeoxycholoyltaurine amidohydrolase, EC 3.5.1.74
   H2O + Taurochenodeoxycholate => Taurine + Chenodiol  (extracellular space)
   Genes: WKRD01000004_1_299 or WKRD01000006_1_108

4. Glycodeoxycholate amidohydrolase, EC 3.5.1.24
   H2O + Glycodeoxycholate <=> Glycine + Deoxycholate  (cytosol)
   Genes: WKRD01000004_1_299 or WKRD01000006_1_108

5. Taurodeoxycholate amidohydrolase, EC 3.5.1.24
   H2O + Taurodeoxycholate <=> Taurine + Deoxycholate  (cytosol)
   Genes: WKRD01000004_1_299 or WKRD01000006_1_108

6. Glycocholate amidohydrolase, EC 3.5.1.24
   H2O + Glycocholate => Cholate + Glycine  (extracellular space)
   Genes: WKRD01000004_1_299 or WKRD01000006_1_108

Genes: WKRD01000004_1_299, WKRD01000006_1_108